Cardiolipin Biosynthesis CL(a-13:0/i-21:0/a-13:0/i-21:0)[rac] (SMP0529028)

Organism: Mus musculus
Category: Metabolite Pathway / Metabolic

Description:
Cardiolipin (CL) is an important component of the inner mitochondrial membrane where it constitutes about 20% of the total lipid composition. It is essential for the optimal function of numerous enzymes that are involved in mitochondrial energy metabolism (Wikipedia). Cardiolipin biosynthesis occurs mainly in the mitochondria, but there also exists an alternative synthesis route for CDP-diacylglycerol that takes place in the endoplasmic reticulum. This second route may supplement this pathway. All membrane-localized enzymes are coloured dark green in the image. First, dihydroxyacetone phosphate (or glycerone phosphate) from glycolysis is used by the cytosolic enzyme glycerol-3-phosphate dehydrogenase [NAD(+)] to synthesize sn-glycerol 3-phosphate. Second, the mitochondrial outer membrane enzyme glycerol-3-phosphate acyltransferase esterifies an acyl-group to the sn-1 position of sn-glycerol 3-phosphate to form 1-acyl-sn-glycerol 3-phosphate (lysophosphatidic acid or LPA). Third, the enzyme 1-acyl-sn-glycerol-3-phosphate acyltransferase converts LPA into phosphatidic acid (PA or 1,2-diacyl-sn-glycerol 3-phosphate) by esterifying an acyl-group to the sn-2 position of the glycerol backbone. PA is then transferred to the inner mitochondrial membrane to continue cardiolipin synthesis. Fourth, magnesium-dependent phosphatidate cytidylyltransferase catalyzes the conversion of PA into CDP-diacylglycerol. Fifth, CDP-diacylglycerol--glycerol-3-phosphate 3-phosphatidyltransferase synthesizes phosphatidylglycerophosphate (PGP). Sixth, phosphatidylglycerophosphatase and protein-tyrosine phosphatase dephosphorylates PGP to form phosphatidylglycerol (PG). Last, cardiolipin synthase catalyzes the synthesis of cardiolipin by transferring a phosphatidyl group from a second CDP-diacylglycerol to PG. It requires a divalent metal cation cofactor.

Reactions among these elements:
1. Dihydroxyacetone phosphate + NADH => Glycerol 3-phosphate + NAD; catalyst: Glycerol-3-phosphate dehydrogenase [NAD(+)], cytoplasmic (Gpd1)
2. Anteisotridecanoyl-CoA + Glycerol 3-phosphate => Coenzyme A + LysoPA(a-13:0/0:0); catalyst: Glycerol-3-phosphate acyltransferase
3. LysoPA(a-13:0/0:0) + Isoheneicosanoyl-CoA => PA(a-13:0/i-21:0) + Coenzyme A; catalyst: 1-Acyl-sn-glycerol-3-phosphate acyltransferase epsilon
4. Cytidine triphosphate + PA(a-13:0/i-21:0) => Pyrophosphate + CDP-DG(a-13:0/i-21:0); catalyst: Phosphatidate cytidylyltransferase 2
5. CDP-DG(a-13:0/i-21:0) + Glycerol 3-phosphate => PGP(a-13:0/i-21:0) + Cytidine monophosphate; catalyst: CDP-diacylglycerol--glycerol-3-phosphate 3-phosphatidyltransferase, mitochondrial

Proteins:
Glycerol-3-phosphate dehydrogenase [NAD(+)], cytoplasmic (Gpd1, P13707); Glycerol-3-phosphate dehydrogenase [NAD(+)], cytoplasmic (Gpd1, Q5DTS5); 1-Acyl-sn-glycerol-3-phosphate acyltransferase epsilon (Agpat5, Q9D1E8); 1-acyl-sn-glycerol-3-phosphate acyltransferase epsilon (Agpat5, Q8CGN6); Phosphatidate cytidylyltransferase 2 (Cds2, Q99L43); Phosphatidate cytidylyltransferase 2 (Cds2, Q6NSU1); CDP-diacylglycerol--glycerol-3-phosphate 3-phosphatidyltransferase, mitochondrial (Pgs1, Q8BHF7); CDP-diacylglycerol--glycerol-3-phosphate 3-phosphatidyltransferase, mitochondrial (Pgs1, Q8R4R7); Phosphatidylglycerophosphatase and protein-tyrosine phosphatase 1 (Ptpmt1, Q66GT5); Phosphatidylglycerophosphatase and protein-tyrosine phosphatase 1 (Ptpmt1, Q9D622); Glycerol-3-phosphate acyltransferase; Cardiolipin synthase

Genes in the diagram:
Gpam, Crls1

Metabolites:
Anteisotridecanoyl-CoA; CDP-DG(a-13:0/i-21:0); Coenzyme A; Cytidine monophosphate; Cytidine triphosphate; Dihydroxyacetone phosphate; Glycerol 3-phosphate; Hydrogen Ion; Isoheneicosanoyl-CoA; LysoPA(a-13:0/0:0); NAD; NADH; PA(a-13:0/i-21:0); PG(16:0/16:0); PGP(a-13:0/i-21:0); Phosphate; Pyrophosphate; Water

References:
PMID 3027100, PMID 3755721, PMID 3015943, PMID 1721057, PMID 16682971, PMID 16141072